KBase model GCF_000009765.2: Propanoate metabolism
Organism: Streptomyces avermitilis MA-4680 = NBRC 14893
7 reactions and 6 genes.
The model file names no subsystems; reactions are grouped by the subsystem or pathway that their identifiers have in BiGG, VMH, KEGG or MetaCyc, so a group may be only a fragment of its pathway.

- NAD + CoA + 3-Oxo-2-methylpropanoate ⇌ NADH + CO2 + Propionyl-CoA in the cytosol. 2-Methyl-3-oxopropanoate:NAD+ oxidoreductase (CoA-propanoylating) (EC 1.2.1.27), encoded by mmsA.
- H2O + Oxaloacetate + Propionyl-CoA → CoA + H+ + 2-Methylcitrate in the cytosol. propanoyl-CoA:oxaloacetate C-propanoyltransferase (thioester-hydrolysing, 1-carboxyethyl-forming) (EC 2.3.3.5, 4.1.3.31), encoded by SAVERM_RS12670.
- Phosphate + Propionyl-CoA ⇌ CoA + Propionyl phosphate in the cytosol. propanoyl-CoA:phosphate propanoyltransferase (EC 2.3.1.-, 2.3.1.222, 2.3.1.8), encoded by pta.
- ATP + Propionate ⇌ ADP + Propionyl phosphate in the cytosol. ATP:propanoate phosphotransferase (EC 2.7.2.1, 2.7.2.15), encoded by SAVERM_RS14690.
- ATP + CoA + Propionate ⇌ ADP + Phosphate + Propionyl-CoA in the cytosol. Propanoate:CoA ligase (ADP-forming) (EC 6.2.1.13), encoded by acs and SAVERM_RS10685.
- PPi + Propionyladenylate → ATP + Propionate in the cytosol. ATP:propanoate adenylyltransferase (EC 6.2.1.1, 6.2.1.17), encoded by acs and SAVERM_RS10685.
- CoA + Propionyladenylate → AMP + H+ + Propionyl-CoA in the cytosol. Propionyladenylate:CoA propionyltransferase (EC 6.2.1.1, 6.2.1.17), encoded by acs and SAVERM_RS10685.